Metabolic pathways - Patella vulgata (common limpet) (part 4 of 10)
KEGG pathway pvul01100
Organism: Patella vulgata (common limpet) (Eukaryotes > Animals > other Protostomes > Mollusks)
Derived from the reference map by orthology, which does not show that the pathway is active here.
Only part of this genome's gene assignments is listed here.

Acylglycerol degradation (module M00098, complete in this genome)
(1) Triacylglycerol <=> 1,2-Diacyl-sn-glycerol. Triacylglycerol + H2O <=> 1,2-Diacyl-sn-glycerol + Fatty acid (R02250, EC 3.1.1.3). Catalysed by pancreatic triacylglycerol lipase: 126819532; pancreatic lipase-related protein 2: 126817499; gastric triacylglycerol lipase: 126811848.
(2) 1,2-Diacyl-sn-glycerol <=> 1-Acylglycerol. 1,2-Diacyl-sn-glycerol + H2O <=> 1-Acylglycerol + Fatty acid (R02687, EC 3.1.1.3). Catalysed by pancreatic triacylglycerol lipase: 126819532; pancreatic lipase-related protein 2: 126817499; gastric triacylglycerol lipase: 126811848.
(3) 1-Acylglycerol <=> Glycerol. 1-Acylglycerol + H2O <=> Glycerol + Fatty acid (R01351, EC 3.1.1.23). Catalysed by acylglycerol lipase: 126828678; abhydrolase domain-containing protein 16A: 126829164.

Sphingosine biosynthesis (module M00099, complete in this genome)
(1) Palmitoyl-CoA <=> 3-Dehydrosphinganine. Palmitoyl-CoA + L-Serine <=> 3-Dehydrosphinganine + CoA + CO2 (R01281, EC 2.3.1.50). Catalysed by serine palmitoyltransferase: 126818885, 126821638, 130010691.
(2) 3-Dehydrosphinganine <=> Sphinganine. Sphinganine + NADP+ <=> 3-Dehydrosphinganine + NADPH + H+ (R02978, EC 1.1.1.102). Catalysed by 3-dehydrosphinganine reductase: 126815613.
(3) Sphinganine <=> Dihydroceramide. Reaction R06517.
(4) Dihydroceramide <=> N-Acylsphingosine. Reaction R06519.
(5) N-Acylsphingosine <=> Sphingosine. N-Acylsphingosine + H2O <=> Fatty acid + Sphingosine (R01494, EC 3.5.1.23). Catalysed by acid ceramidase: 126829517; neutral ceramidase: 126812558.

Phosphatidylcholine (PC) biosynthesis, choline => PC (module M00090, complete in this genome)
(1) Choline <=> Choline phosphate. ATP + Choline <=> ADP + Choline phosphate (R01021, EC 2.7.1.32). Catalysed by choline/ethanolamine kinase: 126825611.
(2) Choline phosphate <=> CDP-choline. CTP + Choline phosphate <=> Diphosphate + CDP-choline (R01890, EC 2.7.7.15). Catalysed by choline-phosphate cytidylyltransferase: 126828861.
(3) CDP-choline <=> Phosphatidylcholine. CDP-choline + 1,2-Diacyl-sn-glycerol <=> CMP + Phosphatidylcholine (R01321, EC 2.7.8.2). Catalysed by choline/ethanolamine phosphotransferase: 126823839.

Phosphatidylcholine (PC) biosynthesis, PE => PC (module M00091, complete in this genome)
(1) Phosphatidylethanolamine <=> Phosphatidyl-N-methylethanolamine. S-Adenosyl-L-methionine + Phosphatidylethanolamine <=> S-Adenosyl-L-homocysteine + Phosphatidyl-N-methylethanolamine (R02056, EC 2.1.1.17). Catalysed by phosphatidylethanolamine/phosphatidyl-N-methylethanolamine N-methyltransferase: 126823304.
(2) Phosphatidyl-N-methylethanolamine <=> Phosphatidyl-N-dimethylethanolamine. S-Adenosyl-L-methionine + Phosphatidyl-N-methylethanolamine <=> S-Adenosyl-L-homocysteine + Phosphatidyl-N-dimethylethanolamine (R03424, EC 2.1.1.71). Catalysed by phosphatidylethanolamine/phosphatidyl-N-methylethanolamine N-methyltransferase: 126823304.
(3) Phosphatidyl-N-dimethylethanolamine <=> Phosphatidylcholine. S-Adenosyl-L-methionine + Phosphatidyl-N-dimethylethanolamine <=> S-Adenosyl-L-homocysteine + Phosphatidylcholine (R01320, EC 2.1.1.71). Catalysed by phosphatidylethanolamine/phosphatidyl-N-methylethanolamine N-methyltransferase: 126823304.

Phosphatidylethanolamine (PE) biosynthesis, ethanolamine => PE (module M00092, complete in this genome)
(1) Ethanolamine <=> Ethanolamine phosphate. ATP + Ethanolamine <=> ADP + Ethanolamine phosphate (R01468, EC 2.7.1.82). Catalysed by ethanolamine kinase: 126823253; choline/ethanolamine kinase: 126825611.
(2) Ethanolamine phosphate <=> CDP-ethanolamine. CTP + Ethanolamine phosphate <=> Diphosphate + CDP-ethanolamine (R02038, EC 2.7.7.14). Catalysed by ethanolamine-phosphate cytidylyltransferase: 126810106.
(3) CDP-ethanolamine <=> Phosphatidylethanolamine. CDP-ethanolamine + 1,2-Diacyl-sn-glycerol <=> CMP + Phosphatidylethanolamine (R02057, EC 2.7.8.1). Catalysed by ethanolaminephosphotransferase: 126818744; choline/ethanolamine phosphotransferase: 126823839.

Arginine biosynthesis, ornithine => arginine (module M00844, complete in this genome)
(1) Carbamoyl phosphate + L-Ornithine <=> L-Citrulline. Carbamoyl phosphate + L-Ornithine <=> Orthophosphate + L-Citrulline (R01398, EC 2.1.3.3). Catalysed by ornithine carbamoyltransferase: 126830022.
(2) L-Citrulline + L-Aspartate <=> N-(L-Arginino)succinate. ATP + L-Citrulline + L-Aspartate <=> AMP + Diphosphate + N-(L-Arginino)succinate (R01954, EC 6.3.4.5). Catalysed by argininosuccinate synthase: 126807845, 126825356.
(3) N-(L-Arginino)succinate <=> L-Arginine + Fumarate. N-(L-Arginino)succinate <=> Fumarate + L-Arginine (R01086, EC 4.3.2.1). Catalysed by argininosuccinate lyase: 126831896.

Glycogen biosynthesis, glucose-1P => glycogen/starch (module M00854, complete in this genome)
(1) D-Glucose 1-phosphate <=> UDP-glucose. Reaction R00289 (126821166), as in step 1 of module M00129.
(2) UDP-glucose <=> Amylose. UDP-glucose + Amylose <=> UDP + Amylose (R00292, EC 2.4.1.11). Catalysed by glycogen synthase: 126824015; glycogenin: 126830306.
(3) From the substrate of step 1: D-Glucose 1-phosphate <=> ADP-glucose. Reaction R00948.
(4) ADP-glucose <=> Amylose. Reaction R02421.
(5) Amylose <=> Starch (R02110, EC 2.4.1.18). Catalysed by 1,4-alpha-glucan branching enzyme: 126827657.

Lipoic acid biosynthesis, animals and bacteria, octanoyl-ACP => dihydrolipoyl-H => dihydrolipoyl-E2 (module M00883, complete in this genome)
(1) Octanoyl-[acp] <=> [Glycine cleavage system H]-N6-octanoyl-L-lysine. Octanoyl-[acp] + Glycine cleavage system H <=> [Glycine cleavage system H]-N6-octanoyl-L-lysine + Acyl-carrier protein (R12428, EC 2.3.1.181). Catalysed by lipoyl(octanoyl) transferase 2: 126808489.
(2) [Glycine cleavage system H]-N6-octanoyl-L-lysine <=> Dihydrolipoylprotein. [Glycine cleavage system H]-N6-octanoyl-L-lysine + [Fe-S] cluster scaffold protein carrying a [4Fe-4S]2+ cluster + 2 S-Adenosyl-L-methionine + 2 Reduced [2Fe-2S] ferredoxin + 8 H+ <=> Dihydrolipoylprotein + [Fe-S] cluster scaffold protein + 2 Hydrogen sulfide + 4 Fe2+ + 2 L-Methionine + 2 5'-Deoxyadenosine + 2 Oxidized [2Fe-2S] ferredoxin (R12424, EC 2.8.1.8). Catalysed by lipoyl synthase: 126824433.
(3) Dihydrolipoylprotein <=> Enzyme N6-(dihydrolipoyl)lysine. Dihydrolipoylprotein + Lipoyl-carrier protein E2 <=> Glycine cleavage system H + Enzyme N6-(dihydrolipoyl)lysine (R12432, EC 2.3.1.204). Catalysed by lipoyltransferase 1: 126809595.

UDP-GlcNAc biosynthesis, eukaryotes, Fru-6P => UDP-GlcNAc (module M00892, complete in this genome)
(1) D-Fructose 6-phosphate <=> D-Glucosamine 6-phosphate. L-Glutamine + D-Fructose 6-phosphate <=> L-Glutamate + D-Glucosamine 6-phosphate (R00768, EC 2.6.1.16). Catalysed by glutamine---fructose-6-phosphate transaminase (isomerizing): 126809752.
(2) D-Glucosamine 6-phosphate <=> N-Acetyl-D-glucosamine 6-phosphate. Reaction R02058.
(3) N-Acetyl-D-glucosamine 6-phosphate <=> N-Acetyl-alpha-D-glucosamine 1-phosphate (R08193, EC 5.4.2.3). Catalysed by phosphoacetylglucosamine mutase: 126816109.
(4) N-Acetyl-alpha-D-glucosamine 1-phosphate <=> UDP-N-acetyl-alpha-D-glucosamine. UTP + N-Acetyl-alpha-D-glucosamine 1-phosphate <=> Diphosphate + UDP-N-acetyl-alpha-D-glucosamine (R00416, EC 2.7.7.23). Catalysed by UDP-N-acetylglucosamine/UDP-N-acetylgalactosamine diphosphorylase: 126824702.

Polyamine biosynthesis, arginine => ornithine => putrescine (module M00134, complete in this genome)
(1) L-Arginine <=> L-Ornithine. L-Arginine + H2O <=> L-Ornithine + Urea (R00551, EC 3.5.3.1). Catalysed by arginase: 126820942.
(2) L-Ornithine <=> Putrescine. L-Ornithine <=> Putrescine + CO2 (R00670, EC 4.1.1.17). Catalysed by ornithine decarboxylase: 126818621.

Cysteine biosynthesis, homocysteine + serine => cysteine (module M00338, complete in this genome)
(1) L-Serine + L-Homocysteine <=> L-Cystathionine. L-Serine + L-Homocysteine <=> L-Cystathionine + H2O (R01290, EC 4.2.1.22). Catalysed by cystathionine beta-synthase: 126829638.
(2) L-Cystathionine <=> L-Cysteine. L-Cystathionine + H2O <=> L-Cysteine + Ammonia + 2-Oxobutanoate (R01001, EC 4.4.1.1). Catalysed by cystathionine gamma-lyase: 126819715.

Glutathione biosynthesis, glutamate => glutathione (module M00118, complete in this genome)
(1) L-Glutamate <=> gamma-L-Glutamyl-L-cysteine. ATP + L-Glutamate + L-Cysteine <=> ADP + Orthophosphate + gamma-L-Glutamyl-L-cysteine (R00894, EC 6.3.2.2). Catalysed by glutamate---cysteine ligase catalytic subunit: 126816012; glutamate---cysteine ligase regulatory subunit: 126812421.
(2) gamma-L-Glutamyl-L-cysteine <=> Glutathione. ATP + gamma-L-Glutamyl-L-cysteine + Glycine <=> ADP + Orthophosphate + Glutathione (R00497, EC 6.3.2.3). Catalysed by glutathione synthase: 126814650.

GDP-L-Fuc biosynthesis, GDP-Man => GDP-L-Fuc (module M01016, complete in this genome)
(1) GDP-mannose <=> GDP-4-dehydro-6-deoxy-D-mannose. GDP-mannose <=> GDP-4-dehydro-6-deoxy-D-mannose + H2O (R00888, EC 4.2.1.47). Catalysed by GDPmannose 4,6-dehydratase: 126816867.
(2) GDP-4-dehydro-6-deoxy-D-mannose <=> GDP-L-fucose. GDP-L-fucose + NADP+ <=> GDP-4-dehydro-6-deoxy-D-mannose + NADPH + H+ (R05692, EC 1.1.1.271). Catalysed by GDP-L-fucose synthase: 126810773.

GDP-Man biosynthesis, Man => GDP-Man (module M01015, complete in this genome)
(1) D-Mannose <=> D-Mannose 6-phosphate. ATP + D-Mannose <=> ADP + D-Mannose 6-phosphate (R01326, EC 2.7.1.1). Catalysed by hexokinase: 126810382, 126814866, 126814868.
(2) D-Mannose 6-phosphate <=> D-Mannose 1-phosphate (R01818, EC 5.4.2.8). Catalysed by phosphomannomutase: 126811840.
(3) D-Mannose 1-phosphate <=> GDP-mannose. Reaction R00885.

GDP-L-Fuc biosynthesis, L-Fuc => GDP-L-Fuc (module M01001, complete in this genome)
(1) L-Fucose <=> L-Fucose 1-phosphate. ATP + L-Fucose <=> ADP + L-Fucose 1-phosphate (R03161, EC 2.7.1.52). Catalysed by fucokinase: 126816360.
(2) L-Fucose 1-phosphate <=> GDP-L-fucose. GTP + L-Fucose 1-phosphate <=> Diphosphate + GDP-L-fucose (R01951, EC 2.7.7.30). Catalysed by fucose-1-phosphate guanylyltransferase: 126831097.

Citrate cycle (TCA cycle, Krebs cycle) (module M00009, partly present)
(1) Acetyl-CoA + Oxaloacetate <=> Citrate. Reaction R00351 (126831882), as in step 1 of module M00010.
(2) Citrate <=> Isocitrate. Reaction R01325 (126810619, 126817301), as in step 2 of module M00010. Then: Reaction R01900 (126810619, 126817301), as in step 2 of module M00010. Alternatively: Reaction R01324 (126810619, 126817301), as in step 2 of module M00010.
(3) Isocitrate <=> 2-Oxoglutarate. Reaction R01899 (126824442, 126824558), as in step 3 of module M00010. Then: Reaction R00268 (126824442, 126824558), as in step 3 of module M00010. Alternatively: Reaction R00267 (126824442, 126824558), as in step 3 of module M00010. Alternatively: Reaction R00709 (126808827, 126819667, 126826658), as in step 3 of module M00010.
(4) 2-Oxoglutarate + Enzyme N6-(lipoyl)lysine => [Dihydrolipoyllysine-residue succinyltransferase] S-succinyldihydrolipoyllysine. Reaction R00621 then R03316 or R01700.
(5) [Dihydrolipoyllysine-residue succinyltransferase] S-succinyldihydrolipoyllysine => Succinyl-CoA + Enzyme N6-(dihydrolipoyl)lysine. Succinyl-CoA + Enzyme N6-(dihydrolipoyl)lysine <=> CoA + [Dihydrolipoyllysine-residue succinyltransferase] S-succinyldihydrolipoyllysine (R02570, EC 2.3.1.61). Catalysed by 2-oxoglutarate dehydrogenase E2 component (dihydrolipoamide succinyltransferase): 126821174.
(6) Enzyme N6-(dihydrolipoyl)lysine <=> Enzyme N6-(lipoyl)lysine. Reaction R07618 (126828771), as in step 7 of module M00032.
(7) Succinyl-CoA <=> Succinate. GTP + Succinate + CoA <=> GDP + Orthophosphate + Succinyl-CoA (R00432, EC 6.2.1.4). Catalysed by succinyl-CoA synthetase alpha subunit: 126815940; succinyl-CoA synthetase beta subunit: 126809861, 126820069. Alternatively: ITP + Succinate + CoA <=> IDP + Orthophosphate + Succinyl-CoA (R00727, EC 6.2.1.4). Catalysed by succinyl-CoA synthetase alpha subunit: 126815940; succinyl-CoA synthetase beta subunit: 126809861, 126820069.
(8) Succinate <=> Fumarate. Quinone + Succinate <=> Hydroquinone + Fumarate (R02164, EC 1.3.5.1). Catalysed by succinate dehydrogenase (ubiquinone) flavoprotein subunit: 126813526; succinate dehydrogenase (ubiquinone) iron-sulfur subunit: 126826835; succinate dehydrogenase (ubiquinone) cytochrome b560 subunit: 126829858; succinate dehydrogenase (ubiquinone) membrane anchor subunit: 126817019.
(9) Fumarate <=> (S)-Malate. (S)-Malate <=> Fumarate + H2O (R01082, EC 4.2.1.2). Catalysed by fumarate hydratase, class I: 126827319; fumarate hydratase, class II: 126822206.
(10) (S)-Malate <=> Oxaloacetate. (S)-Malate + NAD+ <=> Oxaloacetate + NADH + H+ (R00342, EC 1.1.1.37). Catalysed by malate dehydrogenase: 126821188; malate dehydrogenase: 126825160.

O-glycan biosynthesis, mannose type (core M3) (module M00872, partly present)
(1) Dolichyl phosphate D-mannose + [Protein]-L-serine <=> (Man)1 (Ser/Thr)1. Reaction R07620.
(2) (Man)1 (Ser/Thr)1 <=> (GlcNAc)1 (Man)1 (Ser/Thr)1. UDP-N-acetyl-D-glucosamine + G13027 <=> UDP + G13087 (R11407, EC 2.4.1.312). Catalysed by protein O-mannose beta-1,4-N-acetylglucosaminyltransferase: 126828254.
(3) (GlcNAc)1 (Man)1 (Ser/Thr)1 <=> O-mannose core M3. G13087 + UDP-N-acetyl-D-galactosamine <=> O-mannose core M3 + UDP (R12292, EC 2.4.1.313). Catalysed by beta-1,3-N-acetylgalactosaminyltransferase 2: 126829342.
(4) O-mannose core M3 <=> Phospho-core M3. O-mannose core M3 + ATP <=> Phospho-core M3 + ADP (R12293, EC 2.7.1.183). Catalysed by glycoprotein-mannosyl O6-kinase: 126816377.
(5) New starting compound: CTP + D-Ribitol 5-phosphate <=> CDP-ribitol. CTP + D-Ribitol 5-phosphate <=> Diphosphate + CDP-ribitol (R02921, EC 2.7.7.40). Catalysed by D-ribitol-5-phosphate cytidylyltransferase: 126820761.
(6) CDP-ribitol + Phospho-core M3 <=> (GalNAc)1 (GlcNAc)1 (Man)1 (Rib-ol)1 (P)2 (Ser/Thr)1. Phospho-core M3 + CDP-ribitol <=> G13093 + CMP (R12294, EC 2.7.8.-). Catalysed by fukutin: 126818163.
(7) (GalNAc)1 (GlcNAc)1 (Man)1 (Rib-ol)1 (P)2 (Ser/Thr)1 <=> (GalNAc)1 (GlcNAc)1 (Man)1 (Rib-ol)2 (P)3 (Ser/Thr)1. G13093 + CDP-ribitol <=> G13094 + CMP (R12295, EC 2.7.8.-). Catalysed by fukutin-related protein: 126819041.
(8) (GalNAc)1 (GlcNAc)1 (Man)1 (Rib-ol)2 (P)3 (Ser/Thr)1 <=> (GalNAc)1 (GlcNAc)1 (Man)1 (Rib-ol)2 (Xyl)1 (P)3 (Ser/Thr)1. UDP-D-xylose + G13094 <=> UDP + G13095 (R12244, EC 2.4.2.61). Catalysed by alpha-dystroglycan beta1,4-xylosyltransferase: 126826885.
(9) (GalNAc)1 (GlcNAc)1 (Man)1 (Rib-ol)2 (Xyl)1 (P)3 (Ser/Thr)1 <=> (GalNAc)1 (GlcA)1 (GlcNAc)1 (Man)1 (Rib-ol)2 (Xyl)1 (P)3 (Ser/Thr)1. G13095 + UDP-D-glucuronate <=> G13096 + UDP (R12296, EC 2.4.1.-). Catalysed by beta-1,4-glucuronyltransferase 1: 126820594.
(10) (GalNAc)1 (GlcA)1 (GlcNAc)1 (Man)1 (Rib-ol)2 (Xyl)1 (P)3 (Ser/Thr)1 <=> (GalNAc)1 (GlcA)1 (GlcNAc)1 (Man)1 (Rib-ol)2 (Xyl)2 (P)3 (Ser/Thr)1. G13096 + UDP-D-xylose <=> G13097 + UDP (R12297, EC 2.4.2.-). Catalysed by glycosyltransferase-like protein LARGE: 126823882.
(11) (GalNAc)1 (GlcA)1 (GlcNAc)1 (Man)1 (Rib-ol)2 (Xyl)2 (P)3 (Ser/Thr)1 <=> (GalNAc)1 (GlcA)2 (GlcNAc)1 (Man)1 (Rib-ol)2 (Xyl)2 (P)3 (Ser/Thr)1. G13097 + UDP-D-glucuronate <=> G13098 + UDP (R12298, EC 2.4.1.-). Catalysed by glycosyltransferase-like protein LARGE: 126823882.

Tetrahydrofolate biosynthesis, GTP => THF (module M00126, partly present)
(1) GTP <=> Formamidopyrimidine nucleoside triphosphate. Reaction R00428 (126822060), as in step 1 of module M00842.
(2) Formamidopyrimidine nucleoside triphosphate <=> 2,5-Diaminopyrimidine nucleoside triphosphate. Reaction R05046 (126822060), as in step 2 of module M00842.
(3) 2,5-Diaminopyrimidine nucleoside triphosphate <=> 2,5-Diamino-6-(5'-triphosphoryl-3',4'-trihydroxy-2'-oxopentyl)-amino-4-oxopyrimidine. Reaction R05048 (126822060), as in step 3 of module M00842.
(4) 2,5-Diamino-6-(5'-triphosphoryl-3',4'-trihydroxy-2'-oxopentyl)-amino-4-oxopyrimidine <=> 7,8-Dihydroneopterin 3'-triphosphate. Reaction R04639 (126822060), as in step 4 of module M00842.
(5) 7,8-Dihydroneopterin 3'-triphosphate <=> Dihydroneopterin phosphate. Reaction R04638.
(6) Dihydroneopterin phosphate <=> 7,8-Dihydroneopterin. Reaction R04621.
* Alternative to steps 5-6: 7,8-Dihydroneopterin 3'-triphosphate <=> 7,8-Dihydroneopterin. 7,8-Dihydroneopterin 3'-triphosphate + 3 H2O <=> 7,8-Dihydroneopterin + 3 Orthophosphate (R04620, EC 3.1.3.1). Catalysed by alkaline phosphatase: 126814354, 126828344.
(7) 7,8-Dihydroneopterin <=> 6-(Hydroxymethyl)-7,8-dihydropterin. Reaction R03504.
(8) 6-(Hydroxymethyl)-7,8-dihydropterin <=> 6-Hydroxymethyl-7,8-dihydropterin diphosphate. Reaction R03503.
(9) From the product of step 7: 6-(Hydroxymethyl)-7,8-dihydropterin <=> Dihydropteroate. Reaction R03066.
(10) From the product of step 8: 6-Hydroxymethyl-7,8-dihydropterin diphosphate <=> Dihydropteroate. Reaction R03067.
(11) Dihydropteroate <=> Dihydrofolate. ATP + Dihydropteroate + L-Glutamate <=> ADP + Orthophosphate + Dihydrofolate (R02237, EC 6.3.2.17). Catalysed by folylpolyglutamate synthase: 126830849.
(12) Dihydrofolate <=> Tetrahydrofolate. Tetrahydrofolate + NAD+ <=> Dihydrofolate + NADH + H+ (R00936, EC 1.5.1.3). Catalysed by dihydrofolate reductase: 126810145. Alternatively: Tetrahydrofolate + NADP+ <=> Dihydrofolate + NADPH + H+ (R00939, EC 1.5.1.3). Catalysed by dihydrofolate reductase: 126810145.

Photorespiration (module M00532, partly present)
(1) D-Ribulose 1,5-bisphosphate <=> 2-Phosphoglycolate + 3-Phospho-D-glycerate. Reaction R03140.
(2) 2-Phosphoglycolate <=> Glycolate. 2-Phosphoglycolate + H2O <=> Glycolate + Orthophosphate (R01334, EC 3.1.3.18). Catalysed by phosphoglycolate phosphatase: 126811991, 126824603.
(3) Glycolate + Oxygen <=> Glyoxylate + Hydrogen peroxide. Reaction R00475.
(4) Hydrogen peroxide => Oxygen. 2 Hydrogen peroxide <=> Oxygen + 2 H2O (R00009, EC 1.11.1.6). Catalysed by catalase: 126811777.
(5) From the product of step 3: Glyoxylate + L-Glutamate <=> 2-Oxoglutarate + Glycine. Glycine + 2-Oxoglutarate <=> Glyoxylate + L-Glutamate (R00372, EC 2.6.1.44). Catalysed by alanine-glyoxylate transaminase / (R)-3-amino-2-methylpropionate-pyruvate transaminase: 126816710; alanine-glyoxylate transaminase / serine-glyoxylate transaminase / serine-pyruvate transaminase: 126828673.
* Alternative to step 5: Glyoxylate <=> Glycine. L-Alanine + Glyoxylate <=> Pyruvate + Glycine (R00369, EC 2.6.1.44). Catalysed by alanine-glyoxylate transaminase / (R)-3-amino-2-methylpropionate-pyruvate transaminase: 126816710; alanine-glyoxylate transaminase / serine-glyoxylate transaminase / serine-pyruvate transaminase: 126828673.
(6) Glycine <=> L-Serine. Reaction R00945 (126810621, 126822739), as in step 1 of module M00141.
(7) L-Serine + Glyoxylate <=> Hydroxypyruvate + Glycine (R00588, EC 2.6.1.45). Catalysed by alanine-glyoxylate transaminase / serine-glyoxylate transaminase / serine-pyruvate transaminase: 126828673.
(8) Hydroxypyruvate <=> D-Glycerate. D-Glycerate + NAD+ <=> Hydroxypyruvate + NADH + H+ (R01388, EC 1.1.1.81). Catalysed by glyoxylate/hydroxypyruvate reductase: 126810047, 126826736, 126826737, 126827371, 126830142. Alternatively: D-Glycerate + NADP+ <=> Hydroxypyruvate + NADPH + H+ (R01392, EC 1.1.1.79, 1.1.1.81). Catalysed by glyoxylate/hydroxypyruvate reductase: 126810047, 126826736, 126826737, 126827371, 126830142.
(9) D-Glycerate <=> 3-Phospho-D-glycerate. Reaction R01514.
(10) From the product of step 7: Glycine <=> Ammonia. Glycine + Tetrahydrofolate + NAD+ <=> 5,10-Methylenetetrahydrofolate + Ammonia + CO2 + NADH + H+ (R01221, EC 1.4.1.27). Catalysed by dihydrolipoyl dehydrogenase: 126828771; glycine cleavage system T protein (aminomethyltransferase): 126828674.

De novo pyrimidine biosynthesis, glutamine (+ PRPP) => UMP (module M00051, partly present)
(1) L-Glutamine <=> Carbamoyl phosphate. 2 ATP + L-Glutamine + HCO3- + H2O <=> 2 ADP + Orthophosphate + L-Glutamate + Carbamoyl phosphate (R00575, EC 6.3.5.5). Catalysed by carbamoyl-phosphate synthase / aspartate carbamoyltransferase / dihydroorotase: 126819068.
(2) Carbamoyl phosphate <=> N-Carbamoyl-L-aspartate. Carbamoyl phosphate + L-Aspartate <=> Orthophosphate + N-Carbamoyl-L-aspartate (R01397, EC 2.1.3.2). Catalysed by carbamoyl-phosphate synthase / aspartate carbamoyltransferase / dihydroorotase: 126819068.
(3) N-Carbamoyl-L-aspartate <=> (S)-Dihydroorotate. (S)-Dihydroorotate + H2O <=> N-Carbamoyl-L-aspartate (R01993, EC 3.5.2.3). Catalysed by carbamoyl-phosphate synthase / aspartate carbamoyltransferase / dihydroorotase: 126819068.
(4) (S)-Dihydroorotate <=> Orotate. (S)-Dihydroorotate + Quinone <=> Orotate + Hydroquinone (R01868, EC 1.3.5.2). Catalysed by dihydroorotate dehydrogenase: 126816081.
(5) Orotate + 5-Phospho-alpha-D-ribose 1-diphosphate <=> Orotidine 5'-phosphate. Orotidine 5'-phosphate + Diphosphate <=> Orotate + 5-Phospho-alpha-D-ribose 1-diphosphate (R01870, EC 2.4.2.10). Catalysed by uridine monophosphate synthetase: 126823706.
(6) Orotidine 5'-phosphate <=> UMP. Orotidine 5'-phosphate <=> UMP + CO2 (R00965, EC 4.1.1.23). Catalysed by uridine monophosphate synthetase: 126823706.

Malonate semialdehyde pathway, propanoyl-CoA => acetyl-CoA (module M00013, partly present)
(1) Propanoyl-CoA <=> Propenoyl-CoA. Electron-transferring flavoprotein + Propanoyl-CoA <=> Reduced electron-transferring flavoprotein + Propenoyl-CoA (R04432, EC 1.3.8.1). Catalysed by butyryl-CoA dehydrogenase: 126823205. Alternatively: Propanoyl-CoA + Oxygen <=> Propenoyl-CoA + Hydrogen peroxide (R12356, EC 1.3.3.6). Catalysed by acyl-CoA oxidase: 126832544.
(2) Propenoyl-CoA <=> 3-Hydroxypropionyl-CoA. 3-Hydroxypropionyl-CoA <=> Propenoyl-CoA + H2O (R03045, EC 4.2.1.17). Catalysed by enoyl-CoA hydratase: 126811238; enoyl-CoA hydratase / 3-hydroxyacyl-CoA dehydrogenase / 3,2-trans-enoyl-CoA isomerase: 126831728; enoyl-CoA hydratase / long-chain 3-hydroxyacyl-CoA dehydrogenase: 126819774.
(3) 3-Hydroxypropionyl-CoA <=> 3-Hydroxypropanoate. 3-Hydroxypropanoate + CoA <=> 3-Hydroxypropionyl-CoA + H2O (R03158, EC 3.1.2.4). Catalysed by 3-hydroxyisobutyryl-CoA hydrolase: 126823573.
(4) 3-Hydroxypropanoate <=> 3-Oxopropanoate. Reaction R01608.
(5) 3-Oxopropanoate <=> Acetyl-CoA. 3-Oxopropanoate + CoA + NAD+ <=> Acetyl-CoA + CO2 + NADH + H+ (R00705, EC 1.2.1.18, 1.2.1.27). Catalysed by malonate-semialdehyde dehydrogenase (acetylating) / methylmalonate-semialdehyde dehydrogenase: 126820500. Alternatively: 3-Oxopropanoate + CoA + NADP+ <=> Acetyl-CoA + CO2 + NADPH + H+ (R00706, EC 1.2.1.18). Catalysed by malonate-semialdehyde dehydrogenase (acetylating) / methylmalonate-semialdehyde dehydrogenase: 126820500.

Heparan sulfate degradation (module M00078, partly present)
(1) Heparan sulfate <=> (GlcA)2 (GlcN)1 (GlcNAc)1 (LIdoA)1 (S)4. Heparan sulfate + H2O <=> Heparan sulfate + G13034 (R07811, EC 3.2.1.166). Catalysed by heparanase: 126815913, 126818935, 130012281.
(2) (GlcA)2 (GlcN)1 (GlcNAc)1 (LIdoA)1 (S)4 <=> (GlcA)2 (GlcN)1 (GlcNAc)1 (LIdoA)1 (S)3. G13034 + H2O <=> G13035 + Sulfate (R07812, EC 3.1.6.13). Catalysed by iduronate 2-sulfatase: 126814405, 126815082, 130014136.
(3) (GlcA)2 (GlcN)1 (GlcNAc)1 (LIdoA)1 (S)3 <=> (GlcA)2 (GlcN)1 (GlcNAc)1 (S)3. G13035 + H2O <=> G13036 + L-Iduronic acid (R07813, EC 3.2.1.76). Catalysed by L-iduronidase: 126822736, 130010544.
(4) (GlcA)2 (GlcN)1 (GlcNAc)1 (S)3 <=> (GlcA)2 (GlcN)1 (GlcNAc)1 (S)2. G13036 + H2O <=> G13037 + Sulfate (R07814, EC 3.10.1.1). Catalysed by N-sulfoglucosamine sulfohydrolase: 126809624.
(5) (GlcA)2 (GlcN)1 (GlcNAc)1 (S)2 <=> (GlcA)2 (GlcNAc)2 (S)2. Reaction R07815.
(6) (GlcA)2 (GlcNAc)2 (S)2 <=> (GlcA)2 (GlcNAc)1 (S)2. Reaction R07816.
(7) (GlcA)2 (GlcNAc)1 (S)2 <=> (GlcA)2 (GlcNAc)1 (S)1. Reaction R07817.
(8) (GlcA)2 (GlcNAc)1 (S)1 <=> (GlcA)1 (GlcNAc)1 (S)1. G13040 + H2O <=> G09660 + D-Glucuronate (R07818, EC 3.2.1.31). Catalysed by beta-glucuronidase: 126817736, 126818031, 126823960, 130012415, 130013638.
(9) (GlcA)1 (GlcNAc)1 (S)1 <=> (GlcA)1 (GlcNAc)1. G09660 + H2O <=> G02632 + Sulfate (R07819, EC 3.1.6.14). Catalysed by N-acetylglucosamine-6-sulfatase: 126824538.

beta-Oxidation, peroxisome, tri/dihydroxycholestanoyl-CoA => choloyl/chenodeoxycholoyl-CoA (module M00862, partly present)
(1) (25S)-3alpha,7alpha,12alpha-Trihydroxy-5beta-cholestan-26-oyl-CoA <=> (24E)-3alpha,7alpha,12alpha-Trihydroxy-5beta-cholest-24-enoyl-CoA. Reaction R08735.
(2) (24E)-3alpha,7alpha,12alpha-Trihydroxy-5beta-cholest-24-enoyl-CoA <=> (24R,25R)-3alpha,7alpha,12alpha,24-Tetrahydroxy-5beta-cholestanoyl-CoA. (24R,25R)-3alpha,7alpha,12alpha,24-Tetrahydroxy-5beta-cholestanoyl-CoA <=> (24E)-3alpha,7alpha,12alpha-Trihydroxy-5beta-cholest-24-enoyl-CoA + H2O (R04813, EC 4.2.1.107). Catalysed by (3R)-3-hydroxyacyl-CoA dehydrogenase / 3a,7a,12a-trihydroxy-5b-cholest-24-enoyl-CoA hydratase / enoyl-CoA hydratase 2: 126817343.
(3) (24R,25R)-3alpha,7alpha,12alpha,24-Tetrahydroxy-5beta-cholestanoyl-CoA <=> 3alpha,7alpha,12alpha-Trihydroxy-5beta-24-oxocholestanoyl-CoA. (24R,25R)-3alpha,7alpha,12alpha,24-Tetrahydroxy-5beta-cholestanoyl-CoA + NAD+ <=> 3alpha,7alpha,12alpha-Trihydroxy-5beta-24-oxocholestanoyl-CoA + NADH + H+ (R04812, EC 1.1.1.-). Catalysed by (3R)-3-hydroxyacyl-CoA dehydrogenase / 3a,7a,12a-trihydroxy-5b-cholest-24-enoyl-CoA hydratase / enoyl-CoA hydratase 2: 126817343.
(4) 3alpha,7alpha,12alpha-Trihydroxy-5beta-24-oxocholestanoyl-CoA <=> Choloyl-CoA. Propanoyl-CoA + Choloyl-CoA <=> CoA + 3alpha,7alpha,12alpha-Trihydroxy-5beta-24-oxocholestanoyl-CoA (R03719, EC 2.3.1.176). Catalysed by sterol carrier protein 2: 126827945.
(5) New starting compound: (25S)-3alpha,7alpha-Dihydroxy-5beta-cholestanoyl-CoA <=> (24E)-3alpha,7alpha-Dihydroxy-5beta-cholest-24-enoyl-CoA. Reaction R08740.
(6) (24E)-3alpha,7alpha-Dihydroxy-5beta-cholest-24-enoyl-CoA <=> (24R,25R)-3alpha,7alpha,24-Trihydroxy-5beta-cholestanoyl-CoA. (24E)-3alpha,7alpha-Dihydroxy-5beta-cholest-24-enoyl-CoA + H2O <=> (24R,25R)-3alpha,7alpha,24-Trihydroxy-5beta-cholestanoyl-CoA (R04809, EC 4.2.1.107). Catalysed by (3R)-3-hydroxyacyl-CoA dehydrogenase / 3a,7a,12a-trihydroxy-5b-cholest-24-enoyl-CoA hydratase / enoyl-CoA hydratase 2: 126817343.
(7) (24R,25R)-3alpha,7alpha,24-Trihydroxy-5beta-cholestanoyl-CoA <=> 3alpha,7alpha-Dihydroxy-5beta-24-oxocholestanoyl-CoA. (24R,25R)-3alpha,7alpha,24-Trihydroxy-5beta-cholestanoyl-CoA + NAD+ <=> 3alpha,7alpha-Dihydroxy-5beta-24-oxocholestanoyl-CoA + NADH + H+ (R04810, EC 1.1.1.-). Catalysed by (3R)-3-hydroxyacyl-CoA dehydrogenase / 3a,7a,12a-trihydroxy-5b-cholest-24-enoyl-CoA hydratase / enoyl-CoA hydratase 2: 126817343.
(8) 3alpha,7alpha-Dihydroxy-5beta-24-oxocholestanoyl-CoA <=> Chenodeoxycholoyl-CoA. Propanoyl-CoA + Chenodeoxycholoyl-CoA <=> CoA + 3alpha,7alpha-Dihydroxy-5beta-24-oxocholestanoyl-CoA (R04811, EC 2.3.1.176). Catalysed by sterol carrier protein 2: 126827945.

Heme biosynthesis, bacteria, glutamyl-tRNA => coproporphyrin III => heme (module M00926, partly present)
(1) L-Glutamyl-tRNA(Glu) <=> (S)-4-Amino-5-oxopentanoate. Reaction R04109.
(2) (S)-4-Amino-5-oxopentanoate <=> 5-Aminolevulinate. Reaction R02272.
(3) 5-Aminolevulinate <=> Porphobilinogen. Reaction R00036 (126808387), as in step 2 of module M00868.
(4) Porphobilinogen <=> Hydroxymethylbilane. Reaction R00084 (126829449), as in step 3 of module M00868.
(5) Hydroxymethylbilane <=> Uroporphyrinogen III. Reaction R03165 (126816215), as in step 4 of module M00868.
(6) Uroporphyrinogen III <=> Coproporphyrinogen III. Reaction R03197 (126819167), as in step 5 of module M00868.
(7) Coproporphyrinogen III <=> Coproporphyrin III. Coproporphyrinogen III + 3 Oxygen <=> Coproporphyrin III + 3 Hydrogen peroxide (R04178, EC 1.3.3.15). Catalysed by protoporphyrinogen/coproporphyrinogen III oxidase: 126815530.
(8) Coproporphyrin III <=> Fe-coproporphyrin III. Fe-coproporphyrin III + 2 H+ <=> Coproporphyrin III + Fe2+ (R11329, EC 4.99.1.9). Catalysed by protoporphyrin/coproporphyrin ferrochelatase: 126815472.
(9) Fe-coproporphyrin III <=> Heme. Reaction R11522.

NAD biosynthesis, aspartate => quinolinate => NAD (module M00115, partly present)
(1) L-Aspartate <=> Iminoaspartate. L-Aspartate + NAD+ <=> Iminoaspartate + NADH + H+ (R07410, EC 1.4.1.21). Catalysed by aspartate dehydrogenase: 126815560. Alternatively: L-Aspartate + NADP+ <=> Iminoaspartate + NADPH + H+ (R07407, EC 1.4.1.21). Catalysed by aspartate dehydrogenase: 126815560.
(2) Iminoaspartate <=> Quinolinate. Reaction R04292.
(3) Quinolinate <=> Nicotinate D-ribonucleotide. Reaction R03348 (126831478), as in step 7 of module M00912.
(4) Nicotinate D-ribonucleotide <=> Deamino-NAD+. Reaction R03005 (126815285), as in step 8 of module M00912.
(5) Deamino-NAD+ <=> NAD+. Reaction R00257 (126810048), as in step 9 of module M00912.

O-glycan biosynthesis, mucin type core (module M00056, partly present)
(1) [Protein]-L-serine + UDP-N-acetyl-D-galactosamine <=> Tn antigen. UDP-N-acetyl-D-galactosamine + [Protein]-L-serine <=> UDP + Tn antigen (R05907, EC 2.4.1.41). Catalysed by polypeptide N-acetylgalactosaminyltransferase: 126832003.
(2) Tn antigen <=> Thomsen-Friedenreich antigen. Reaction R05908.
(3) Thomsen-Friedenreich antigen <=> (Gal)1 (GalNAc)1 (GlcNAc)1 (Ser/Thr)1. UDP-N-acetyl-D-glucosamine + Thomsen-Friedenreich antigen <=> UDP + G00025 (R05912, EC 2.4.1.102). Catalysed by beta-1,3-galactosyl-O-glycosyl-glycoprotein beta-1,6-N-acetylglucosaminyltransferase: 126808488; N-acetylglucosaminyltransferase 3, mucin type: 126810344, 126810861, 126824927, 130013144.
(4) From the product of step 1: Tn antigen <=> (GalNAc)1 (GlcNAc)1 (Ser/Thr)1. Reaction R05909.
(5) (GalNAc)1 (GlcNAc)1 (Ser/Thr)1 <=> (GalNAc)1 (GlcNAc)2 (Ser/Thr)1. UDP-N-acetyl-D-glucosamine + G00028 <=> UDP + G00029 (R05915, EC 2.4.1.148). Catalysed by N-acetylglucosaminyltransferase 3, mucin type: 126810344, 126810861, 126824927, 130013144.
(6) From the product of step 1: Tn antigen <=> (GalNAc)1 (GlcNAc)1 (Ser/Thr)1. UDP-N-acetyl-D-glucosamine + Tn antigen <=> UDP + G00031 (R05910, EC 2.4.1.102). Catalysed by beta-1,3-galactosyl-O-glycosyl-glycoprotein beta-1,6-N-acetylglucosaminyltransferase: 126808488.

Lipoic acid biosynthesis, plants and bacteria, octanoyl-ACP => dihydrolipoyl-E2/H (module M00881, partly present)
(1) Octanoyl-[acp] <=> [Lipoyl-carrier protein E2]-N6-octanoyl-L-lysine. Octanoyl-[acp] + Lipoyl-carrier protein E2 <=> [Lipoyl-carrier protein E2]-N6-octanoyl-L-lysine + Acyl-carrier protein (R12427, EC 2.3.1.181). Catalysed by lipoyltransferase 1: 126809595.
